# Metabolic pathways - Sulfidibacter corallicola (part 7 of 8)
KEGG pathway scor01100
Organism: Sulfidibacter corallicola (Prokaryotes > Bacteria > Acidobacteriota > Sulfidibacter)
The steps and any description are KEGG's general ones. This genome's genes are matched to them by orthology.

Further reactions:
Dimethylallyl diphosphate <=> tRNA containing 6-isopentenyladenosine. Dimethylallyl diphosphate + tRNA adenine <=> Diphosphate + tRNA containing 6-isopentenyladenosine (R01122, EC 2.5.1.75). Catalysed by tRNA dimethylallyltransferase: miaA (J3U87_06015).
3-Methyl-2-oxobutanoic acid <=> L-Valine. L-Valine + H2O + NAD+ <=> 3-Methyl-2-oxobutanoic acid + Ammonia + NADH + H+ (R01434, EC 1.4.1.9). Catalysed by leucine dehydrogenase: J3U87_02150.
3-Methyl-2-oxobutanoic acid <=> [Dihydrolipoyllysine-residue (2-methylpropanoyl)transferase] S-(2-methylpropanoyl)dihydrolipoyllysine. 3-Methyl-2-oxobutanoic acid + Enzyme N6-(lipoyl)lysine <=> [Dihydrolipoyllysine-residue (2-methylpropanoyl)transferase] S-(2-methylpropanoyl)dihydrolipoyllysine + CO2 (R01701, EC 1.2.4.4). Catalysed by 2-oxoisovalerate dehydrogenase E1 component subunit alpha: J3U87_14080; 2-oxoisovalerate dehydrogenase E1 component subunit beta: J3U87_14085; 2-oxoisovalerate dehydrogenase E1 component: J3U87_15420.
2-Oxobutanoate <=> 2-(alpha-Hydroxypropyl)thiamine diphosphate. 2-Oxobutanoate + Thiamin diphosphate <=> 2-(alpha-Hydroxypropyl)thiamine diphosphate + CO2 (R10996, EC 1.2.4.4). Catalysed by 2-oxoisovalerate dehydrogenase E1 component subunit alpha: J3U87_14080; 2-oxoisovalerate dehydrogenase E1 component subunit beta: J3U87_14085; 2-oxoisovalerate dehydrogenase E1 component: J3U87_15420.
2-(alpha-Hydroxypropyl)thiamine diphosphate <=> Enzyme N6-(S-propyldihydrolipoyl)lysine. 2-(alpha-Hydroxypropyl)thiamine diphosphate + Enzyme N6-(lipoyl)lysine <=> Enzyme N6-(S-propyldihydrolipoyl)lysine + Thiamin diphosphate (R10997, EC 1.2.4.4). Catalysed by 2-oxoisovalerate dehydrogenase E1 component subunit alpha: J3U87_14080; 2-oxoisovalerate dehydrogenase E1 component subunit beta: J3U87_14085; 2-oxoisovalerate dehydrogenase E1 component: J3U87_15420.
(S)-3-Methyl-2-oxopentanoic acid <=> L-Isoleucine. L-Isoleucine + NAD+ + H2O <=> (S)-3-Methyl-2-oxopentanoic acid + Ammonia + NADH + H+ (R02196, EC 1.4.1.9). Catalysed by leucine dehydrogenase: J3U87_02150.
(S)-3-Methyl-2-oxopentanoic acid <=> [Dihydrolipoyllysine-residue (2-methylpropanoyl)transferase] S-(2-methylbutanoyl)dihydrolipoyllysine. (S)-3-Methyl-2-oxopentanoic acid + Enzyme N6-(lipoyl)lysine <=> [Dihydrolipoyllysine-residue (2-methylpropanoyl)transferase] S-(2-methylbutanoyl)dihydrolipoyllysine + CO2 (R04225, EC 1.2.4.4). Catalysed by 2-oxoisovalerate dehydrogenase E1 component subunit alpha: J3U87_14080; 2-oxoisovalerate dehydrogenase E1 component subunit beta: J3U87_14085; 2-oxoisovalerate dehydrogenase E1 component: J3U87_15420.
alpha-D-Glucose <=> D-Fructose (R00878, EC 5.3.1.5). Catalysed by xylose isomerase: xylA (J3U87_29395).
D-Fructose 1-phosphate <=> Glycerone phosphate. D-Fructose 1-phosphate <=> Glycerone phosphate + D-Glyceraldehyde (R02568, EC 4.1.2.13). Catalysed by fructose-bisphosphate aldolase, class I: J3U87_05925.
D-Mannose <=> D-Mannose 6-phosphate. Protein N(pi)-phospho-L-histidine + D-Mannose <=> Protein histidine + D-Mannose 6-phosphate (R02630, EC 2.7.1.191). Catalysed by mannose PTS system EIIA component: J3U87_06655.
alpha-D-Glucose <=> beta-D-Glucose (R01602, EC 5.1.3.3). Catalysed by aldose 1-epimerase: J3U87_29390.
beta-D-Glucose <=> beta-D-Glucose 6-phosphate. ATP + beta-D-Glucose <=> ADP + beta-D-Glucose 6-phosphate (R01600, EC 2.7.1.2). Catalysed by glucokinase: glk; glucokinase: J3U87_13370, J3U87_18800.
CTP <=> CMP. CTP + H2O <=> CMP + Diphosphate (R00515, EC 3.6.1.9, 3.6.1.-). Catalysed by nucleoside triphosphate diphosphatase: mazG; nucleoside triphosphate pyrophosphatase: maf (J3U87_23310).
CMP <=> Cytidine. CMP + H2O <=> Cytidine + Orthophosphate (R00511, EC 3.1.3.5). Catalysed by 5'/3'-nucleotidase: surE.
Cytidine <=> Uridine. Cytidine + H2O <=> Uridine + Ammonia (R01878, EC 3.5.4.5). Catalysed by cytidine deaminase: cdd (J3U87_30690).
CMP <=> Cytidine. ATP + Cytidine <=> ADP + CMP (R00513, EC 2.7.1.48). Catalysed by uridine kinase: udk (J3U87_03380), udk (J3U87_05735).
CMP <=> Cytidine. UTP + Cytidine <=> UDP + CMP (R00516). Catalysed by uridine kinase: udk.
CMP <=> Cytidine. GTP + Cytidine <=> GDP + CMP (R00517, EC 2.7.1.48). Catalysed by uridine kinase: udk.
CMP <=> Cytidine. dATP + Cytidine <=> dADP + CMP (R01548). Catalysed by uridine kinase: udk.
CMP <=> Cytidine. dGTP + Cytidine <=> dGDP + CMP (R02091). Catalysed by uridine kinase: udk.
CMP <=> Cytidine. dCTP + Cytidine <=> dCDP + CMP (R02371). Catalysed by uridine kinase: udk.
CMP <=> Cytidine. dUTP + Cytidine <=> dUDP + CMP (R02372). Catalysed by uridine kinase: udk.
CDP <=> CMP. ATP + CMP <=> ADP + CDP (R00512, EC 2.7.4.25). Catalysed by CMP/dCMP kinase: J3U87_16820.
dCTP <=> dUTP. dCTP + H2O <=> dUTP + Ammonia (R02325, EC 3.5.4.13). Catalysed by dCTP deaminase: J3U87_11655.
dUTP <=> UTP. UTP + Formate <=> dUTP + CO2 + H2O (R11635, EC 1.1.98.6). Catalysed by ribonucleoside-triphosphate reductase (formate): J3U87_10495.
CTP <=> dCTP. CTP + Formate <=> dCTP + CO2 + H2O (R11636, EC 1.1.98.6). Catalysed by ribonucleoside-triphosphate reductase (formate): J3U87_10495.
L-Lysine <=> (3S)-3,6-Diaminohexanoate (R00461, EC 5.4.3.2). Catalysed by lysine 2,3-aminomutase: J3U87_05630.
L-Serine <=> D-Serine (R00589, EC 5.1.1.10). Catalysed by amino-acid racemase: J3U87_21440.
L-Serine <=> Dehydroalanine. L-Serine <=> Dehydroalanine + H2O (R00590, EC 4.3.1.17). Catalysed by L-serine dehydratase: J3U87_11410.
L-Serine <=> L-Cysteine. L-Serine + Hydrogen sulfide <=> L-Cysteine + H2O (R00891, EC 4.2.1.22). Catalysed by cystathionine beta-synthase: J3U87_30275.
L-Serine <=> 5,10-Methylenetetrahydromethanopterin. L-Serine + 5,6,7,8-Tetrahydromethanopterin <=> 5,10-Methylenetetrahydromethanopterin + Glycine + H2O (R09099, EC 2.1.2.1). Catalysed by glycine hydroxymethyltransferase: J3U87_33610.
Chitin <=> N-Acetyl-D-glucosamine. Chitin + H2O <=> N-Acetyl-D-glucosamine + Chitin (R01206, EC 3.2.1.14). Catalysed by chitinase: J3U87_13705, J3U87_27115, J3U87_32255.
Chitin <=> Chitobiose. Chitin + H2O <=> Chitobiose + Chitin (R02334, EC 3.2.1.14). Catalysed by chitinase: J3U87_13705, J3U87_27115, J3U87_32255.
Chitobiose <=> N-Acetyl-D-glucosamine. Chitobiose + H2O <=> 2 N-Acetyl-D-glucosamine (R00022, EC 3.2.1.52). Catalysed by hexosaminidase: J3U87_13675.
Uroporphyrinogen I <=> Coproporphyrinogen I. Uroporphyrinogen I <=> Coproporphyrinogen I + 4 CO2 (R04972, EC 4.1.1.37). Catalysed by uroporphyrinogen decarboxylase: hemE.
Heme <=> Heme O. Heme + H2O + trans,trans-Farnesyl diphosphate <=> Heme O + Diphosphate (R07411, EC 2.5.1.141). Catalysed by heme o synthase: cyoE (J3U87_11285).
Heme O <=> Heme A. Heme O + H2O + 2 Acceptor <=> Heme A + 2 Reduced acceptor (R07412, EC 1.17.99.9). Catalysed by heme a synthase: J3U87_21000.
Hydroxyproline <=> L-1-Pyrroline-3-hydroxy-5-carboxylate. Hydroxyproline + NAD+ <=> L-1-Pyrroline-3-hydroxy-5-carboxylate + NADH + H+ (R03291, EC 1.5.1.2). Catalysed by pyrroline-5-carboxylate reductase: proC.
Hydroxyproline <=> L-1-Pyrroline-3-hydroxy-5-carboxylate. Hydroxyproline + NADP+ <=> L-1-Pyrroline-3-hydroxy-5-carboxylate + NADPH + H+ (R03293, EC 1.5.1.2). Catalysed by pyrroline-5-carboxylate reductase: proC.
L-Proline <=> D-Proline (R01255, EC 5.1.1.4). Catalysed by proline racemase: J3U87_03050.
UMP <=> UTP. UTP + H2O <=> UMP + Diphosphate (R00662, EC 3.6.1.9, 3.6.1.-). Catalysed by nucleoside triphosphate diphosphatase: mazG; nucleoside triphosphate pyrophosphatase: maf.
UMP <=> Uridine. UMP + H2O <=> Uridine + Orthophosphate (R00963, EC 3.1.3.5). Catalysed by 5'/3'-nucleotidase: surE.
UMP <=> Uracil. UMP + Diphosphate <=> Uracil + 5-Phospho-alpha-D-ribose 1-diphosphate (R00966, EC 2.4.2.9). Catalysed by uracil phosphoribosyltransferase: upp (J3U87_03385); pyrimidine operon attenuation protein / uracil phosphoribosyltransferase: pyrR (J3U87_28535).
UMP <=> Uridine. UTP + Uridine <=> UDP + UMP (R00967). Catalysed by uridine kinase: udk.
UMP <=> Uridine. GTP + Uridine <=> GDP + UMP (R00968, EC 2.7.1.48). Catalysed by uridine kinase: udk.
UMP <=> Uridine. ITP + Uridine <=> IDP + UMP (R00970). Catalysed by uridine kinase: udk.
UMP <=> Uridine. dGTP + Uridine <=> dGDP + UMP (R01880). Catalysed by uridine kinase: udk.
UMP <=> Uridine. dTTP + Uridine <=> dTDP + UMP (R02097). Catalysed by uridine kinase: udk.
UMP <=> Uridine. dCTP + Uridine <=> dCDP + UMP (R02327). Catalysed by uridine kinase: udk.
UMP <=> Uridine. dUTP + Uridine <=> dUDP + UMP (R02332). Catalysed by uridine kinase: udk.
Thiamin diphosphate <=> Thiamin monophosphate. Thiamin diphosphate + H2O <=> Thiamin monophosphate + Orthophosphate (R00615, EC 3.6.1.-). Catalysed by ribosome biogenesis GTPase / thiamine phosphate phosphatase: rsgA.
Thiamin diphosphate <=> Thiamin triphosphate. Thiamin diphosphate + ADP <=> Thiamin triphosphate + AMP (R11319, EC 2.7.4.3). Catalysed by adenylate kinase: J3U87_15655.
1-Phosphatidyl-D-myo-inositol <=> Inositol 1-phosphate. 1-Phosphatidyl-D-myo-inositol + H2O <=> Inositol 1-phosphate + 1,2-Diacyl-sn-glycerol (R03332, EC 3.1.4.3). Catalysed by phospholipase C: J3U87_08035.
Inositol 1-phosphate <=> myo-Inositol. Inositol 1-phosphate + H2O <=> myo-Inositol + Orthophosphate (R01185, EC 3.1.3.25). Catalysed by myo-inositol-1(or 4)-monophosphatase: J3U87_17960.
Menaquinone <=> Menaquinol. Menaquinone + H+ + NADH <=> Menaquinol + NAD+ (R02964, EC 1.6.5.2). Catalysed by NAD(P)H dehydrogenase (quinone): J3U87_07565, J3U87_21250; NAD(P)H dehydrogenase (quinone): J3U87_02470.
2-Polyprenyl-6-methoxy-1,4-benzoquinone <=> 2-Polyprenyl-3-methyl-6-methoxy-1,4-benzoquinone. 2-Polyprenyl-6-methoxy-1,4-benzoquinone + S-Adenosyl-L-methionine <=> 2-Polyprenyl-3-methyl-6-methoxy-1,4-benzoquinone + S-Adenosyl-L-homocysteine (R08774). Catalysed by demethylmenaquinone methyltransferase / 2-methoxy-6-polyprenyl-1,4-benzoquinol methylase: ubiE.
Links Ubiquinol and Ubiquinone. 2 Ubiquinol + Oxygen + 4 H+ <=> 2 Ubiquinone + 2 H2O + 4 H+ (R11325, EC 7.1.1.7). Catalysed by cytochrome bd ubiquinol oxidase subunit I: J3U87_01125, J3U87_23185; cytochrome bd ubiquinol oxidase subunit II: J3U87_01120.
L-Homocysteine <=> Hydrogen sulfide. L-Homocysteine + H2O <=> Hydrogen sulfide + Ammonia + 2-Oxobutanoate (R01283, EC 4.4.1.2). Catalysed by cystathionine gamma-lyase / homocysteine desulfhydrase: J3U87_06265.
meso-2,6-Diaminoheptanedioate <=> UDP-N-acetylmuramoyl-L-alanyl-gamma-D-glutamyl-meso-2,6-diaminopimelate. ATP + UDP-N-acetylmuramoyl-L-alanyl-D-glutamate + meso-2,6-Diaminoheptanedioate <=> ADP + Orthophosphate + UDP-N-acetylmuramoyl-L-alanyl-gamma-D-glutamyl-meso-2,6-diaminopimelate (R02788, EC 6.3.2.13). Catalysed by UDP-N-acetylmuramoyl-L-alanyl-D-glutamate--2,6-diaminopimelate ligase: J3U87_20885.
UDP-N-acetylmuramoyl-L-alanyl-gamma-D-glutamyl-meso-2,6-diaminopimelate <=> UDP-N-acetylmuramoyl-L-alanyl-D-glutamyl-6-carboxy-L-lysyl-D-alanyl-D-alanine. ATP + UDP-N-acetylmuramoyl-L-alanyl-gamma-D-glutamyl-meso-2,6-diaminopimelate + D-Alanyl-D-alanine <=> ADP + Orthophosphate + UDP-N-acetylmuramoyl-L-alanyl-D-glutamyl-6-carboxy-L-lysyl-D-alanyl-D-alanine (R04617, EC 6.3.2.10). Catalysed by Alr-MurF fusion protein: alr (J3U87_12435); UDP-N-acetylmuramoyl-tripeptide--D-alanyl-D-alanine ligase: J3U87_20880.
UDP-N-acetylmuramoyl-L-alanyl-D-glutamyl-6-carboxy-L-lysyl-D-alanyl-D-alanine <=> Undecaprenyl-diphospho-N-acetylmuramoyl-L-alanyl-D-glutamyl-meso-2,6-diaminopimeloyl-D-alanyl-D-alanine. UDP-N-acetylmuramoyl-L-alanyl-D-glutamyl-6-carboxy-L-lysyl-D-alanyl-D-alanine + di-trans,poly-cis-Undecaprenyl phosphate <=> UMP + Undecaprenyl-diphospho-N-acetylmuramoyl-L-alanyl-D-glutamyl-meso-2,6-diaminopimeloyl-D-alanyl-D-alanine (R05630, EC 2.7.8.13). Catalysed by phospho-N-acetylmuramoyl-pentapeptide-transferase: J3U87_20875.
Undecaprenyl-diphospho-N-acetylmuramoyl-L-alanyl-D-glutamyl-meso-2,6-diaminopimeloyl-D-alanyl-D-alanine <=> Undecaprenyl-diphospho-N-acetylmuramoyl-(N-acetylglucosamine)-L-alanyl-D-glutamyl-meso-2,6-diaminopimeloyl-D-alanyl-D-alanine. Undecaprenyl-diphospho-N-acetylmuramoyl-L-alanyl-D-glutamyl-meso-2,6-diaminopimeloyl-D-alanyl-D-alanine + UDP-N-acetyl-alpha-D-glucosamine <=> Undecaprenyl-diphospho-N-acetylmuramoyl-(N-acetylglucosamine)-L-alanyl-D-glutamyl-meso-2,6-diaminopimeloyl-D-alanyl-D-alanine + UDP (R05032, EC 2.4.1.227). Catalysed by UDP-N-acetylglucosamine--N-acetylmuramyl-(pentapeptide) pyrophosphoryl-undecaprenol N-acetylglucosamine transferase: murG (J3U87_20860).
UDP-glucose <=> D-Glucose 1-phosphate. UDP-glucose + H2O <=> UMP + D-Glucose 1-phosphate (R00287, EC 3.6.1.9). Catalysed by nucleoside triphosphate diphosphatase: mazG.
UDP-glucose <=> alpha,alpha'-Trehalose 6-phosphate. UDP-glucose + alpha-D-Glucose 6-phosphate <=> UDP + alpha,alpha'-Trehalose 6-phosphate (R02737, EC 2.4.1.15). Catalysed by trehalose 6-phosphate synthase/phosphatase: J3U87_24165.
alpha,alpha'-Trehalose 6-phosphate <=> alpha,alpha-Trehalose. alpha,alpha'-Trehalose 6-phosphate + H2O <=> alpha,alpha-Trehalose + Orthophosphate (R02778, EC 3.1.3.12). Catalysed by trehalose 6-phosphate synthase/phosphatase: J3U87_24165.
Cellobiose <=> D-Glucose. Cellobiose + H2O <=> 2 D-Glucose (R00306, EC 3.2.1.21). Catalysed by beta-glucosidase: bglX.
Cellobiose <=> D-Glucose 1-phosphate. Cellobiose + Orthophosphate <=> D-Glucose 1-phosphate + D-Glucose (R00952, EC 2.4.1.20). Catalysed by cellobiose phosphorylase: J3U87_05160.
Cellulose <=> Cellodextrin. Cellulose + H2O <=> Cellulose + Cellodextrin (R11307, EC 3.2.1.4). Catalysed by endoglucanase: J3U87_05165.
Cellodextrin <=> Cellobiose. Cellodextrin + (n-2) H2O <=> (n-2) D-Glucose + Cellobiose (R02887, EC 3.2.1.21). Catalysed by beta-glucosidase: bglX.
Cellodextrin <=> Cellobiose (R11308, EC 3.2.1.4). Catalysed by endoglucanase: J3U87_05165.
beta-D-Glucoside <=> D-Glucose. beta-D-Glucoside + H2O <=> D-Glucose + ROH (R03527, EC 3.2.1.21). Catalysed by beta-glucosidase: bglX.
2,5-Dioxopentanoate <=> 2-Oxoglutarate. 2,5-Dioxopentanoate + NAD+ + H2O <=> 2-Oxoglutarate + NADH + H+ (R11768, EC 1.2.1.-). Catalysed by alpha-ketoglutaric semialdehyde dehydrogenase: J3U87_18365.
O-Succinyl-L-homoserine <=> 2-Oxobutanoate. O-Succinyl-L-homoserine + H2O <=> 2-Oxobutanoate + Succinate + Ammonia (R00999, EC 2.5.1.48). Catalysed by cystathionine gamma-synthase: J3U87_28095, J3U87_28100.
O-Succinyl-L-homoserine <=> L-Homocysteine. O-Succinyl-L-homoserine + Hydrogen sulfide <=> L-Homocysteine + Succinate (R01288, EC 2.5.1.48). Catalysed by cystathionine gamma-synthase: J3U87_28095, J3U87_28100.
(Indol-3-yl)acetamide <=> Indole-3-acetate. (Indol-3-yl)acetamide + H2O <=> Indole-3-acetate + Ammonia (R03096, EC 3.5.1.4). Catalysed by amidase: J3U87_25550.
3-Indoleacetonitrile <=> Indole-3-acetate. 3-Indoleacetonitrile + 2 H2O <=> Indole-3-acetate + Ammonia (R03093, EC 3.5.5.1). Catalysed by nitrilase: J3U87_30785.
Formylanthranilate <=> Anthranilate. Formylanthranilate + H2O <=> Formate + Anthranilate (R00988, EC 3.5.1.9). Catalysed by arylformamidase: J3U87_20010.
3-Hydroxyanthranilate <=> Cinnavalininate. 2 3-Hydroxyanthranilate + 4 Oxygen <=> Cinnavalininate + 2 Superoxide + 2 Hydrogen peroxide + 2 H+ (R02670, EC 1.11.1.21). Catalysed by catalase-peroxidase: katG.
Nicotinate D-ribonucleotide <=> Nicotinate. Nicotinate D-ribonucleotide + Diphosphate + ADP + Orthophosphate <=> Nicotinate + 5-Phospho-alpha-D-ribose 1-diphosphate + ATP + H2O + H+ (R01724, EC 6.3.4.21). Catalysed by nicotinate phosphoribosyltransferase: J3U87_27715.
Nicotinate D-ribonucleotide <=> Deamino-NAD+. Deamino-NAD+ + H2O <=> AMP + Nicotinate D-ribonucleotide (R03004, EC 3.6.1.9). Catalysed by nucleoside triphosphate diphosphatase: mazG.
Nicotinate D-ribonucleotide <=> Nicotinate D-ribonucleoside. Nicotinate D-ribonucleotide + H2O <=> Nicotinate D-ribonucleoside + Orthophosphate (R03346, EC 3.1.3.5). Catalysed by 5'/3'-nucleotidase: surE.
Nicotinate D-ribonucleoside <=> Nicotinate. Nicotinate D-ribonucleoside + Orthophosphate <=> Nicotinate + alpha-D-Ribose 1-phosphate + H+ (R02295, EC 2.4.2.1). Catalysed by purine-nucleoside phosphorylase: J3U87_30685.
NAD+ <=> NADP+. ATP + NAD+ <=> ADP + NADP+ (R00104, EC 2.7.1.23). Catalysed by NAD+ kinase: J3U87_16190.
NAD+ <=> Nicotinamide. NAD+ + Histone N6-acetyl-L-lysine + H2O <=> Nicotinamide + Histone-L-lysine + O-Acetyl-ADP-ribose + H+ (R10633, EC 2.3.1.286). Catalysed by NAD-dependent protein deacetylase/lipoamidase: J3U87_14595, J3U87_16470.
NAD+ <=> Nicotinamide. NAD+ + Protein N6-acetyl-L-lysine + H2O <=> Nicotinamide + Protein lysine + O-Acetyl-ADP-ribose + H+ (R10634, EC 2.3.1.286). Catalysed by NAD-dependent protein deacetylase/lipoamidase: J3U87_14595, J3U87_16470.
NAD+ <=> NADP+. NADPH + NAD+ + H+ <=> NADP+ + NADH + H+ (R13176, EC 7.1.1.1). Catalysed by proton-translocating NAD(P)+ transhydrogenase subunit alpha: J3U87_15690, J3U87_15695; proton-translocating NAD(P)+ transhydrogenase subunit beta: J3U87_15700.
dGDP <=> dGTP. dGTP + Pyruvate <=> dGDP + Phosphoenolpyruvate (R01858, EC 2.7.1.40). Catalysed by pyruvate kinase: pyk.
dGDP <=> dGMP. ATP + dGMP <=> ADP + dGDP (R02090, EC 2.7.4.8). Catalysed by guanylate kinase: gmk.
dCDP <=> dCMP. ATP + dCMP <=> ADP + dCDP (R01665, EC 2.7.4.25). Catalysed by CMP/dCMP kinase: J3U87_16820.
4-Methyl-2-oxopentanoate <=> L-Leucine. L-Leucine + H2O + NAD+ <=> 4-Methyl-2-oxopentanoate + Ammonia + NADH + H+ (R01088, EC 1.4.1.9). Catalysed by leucine dehydrogenase: J3U87_02150.
Links Enzyme N6-(lipoyl)lysine + 4-Methyl-2-oxopentanoate and [Dihydrolipoyllysine-residue (2-methylpropanoyl)transferase] S-(3-methylbutanoyl)dihydrolipoyllysine. 4-Methyl-2-oxopentanoate + Enzyme N6-(lipoyl)lysine <=> [Dihydrolipoyllysine-residue (2-methylpropanoyl)transferase] S-(3-methylbutanoyl)dihydrolipoyllysine + CO2 (R01702, EC 1.2.4.4). Catalysed by 2-oxoisovalerate dehydrogenase E1 component subunit alpha: J3U87_14080; 2-oxoisovalerate dehydrogenase E1 component subunit beta: J3U87_14085; 2-oxoisovalerate dehydrogenase E1 component: J3U87_15420.
L-Alanine <=> Pyruvate. L-Alanine + NAD+ + H2O <=> Pyruvate + Ammonia + NADH + H+ (R00396, EC 1.4.1.1). Catalysed by alanine dehydrogenase: ald (J3U87_10435), J3U87_19085.
L-Alanine <=> D-Alanine (R00401, EC 5.1.1.1). Catalysed by Alr-MurF fusion protein: alr.
L-Citrulline <=> L-Arginine. L-Arginine + H2O <=> L-Citrulline + Ammonia (R00552, EC 3.5.3.6). Catalysed by arginine deiminase: J3U87_20910.
4-Guanidinobutanamide <=> 4-Guanidinobutanoate. 4-Guanidinobutanamide + H2O <=> 4-Guanidinobutanoate + Ammonia (R03180, EC 3.5.1.4). Catalysed by amidase: J3U87_25550.
L-Arginine <=> D-Arginine (R00567, EC 5.1.1.10). Catalysed by amino-acid racemase: J3U87_21440.
Indole <=> L-Tryptophan. L-Serine + Indole <=> L-Tryptophan + H2O (R00674, EC 4.2.1.20). Catalysed by tryptophan synthase alpha chain: trpA; tryptophan synthase beta chain: trpB.
Pyridoxal phosphate <=> Pyridoxamine phosphate. Pyridoxamine phosphate + H2O + Oxygen <=> Pyridoxal phosphate + Ammonia + Hydrogen peroxide (R00277, EC 1.4.3.5). Catalysed by pyridoxamine 5'-phosphate oxidase: pdxH.
O-Phospho-L-serine <=> L-Cysteine. O-Phospho-L-serine + Hydrogen sulfide <=> L-Cysteine + Orthophosphate (R07274, EC 2.5.1.47). Catalysed by cysteine synthase: J3U87_03825, J3U87_06260, cysK.
Tryptamine <=> Indole-3-acetaldehyde. Tryptamine + H2O + Oxygen <=> Indole-3-acetaldehyde + Ammonia + Hydrogen peroxide (R02173, EC 1.4.3.4). Catalysed by monoamine oxidase: J3U87_34050.
Thymidine <=> dTMP. ATP + Thymidine <=> ADP + dTMP (R01567, EC 2.7.1.21). Catalysed by thymidine kinase: J3U87_17925.
dTTP <=> dTMP. dTTP + H2O <=> dTMP + Diphosphate (R11323, EC 3.6.1.9, 3.6.1.-). Catalysed by nucleoside triphosphate diphosphatase: mazG; nucleoside triphosphate pyrophosphatase: maf.
Thymidine <=> dTMP. dTMP + H2O <=> Thymidine + Orthophosphate (R01569, EC 3.1.3.5). Catalysed by 5'/3'-nucleotidase: surE.
7,8-Diaminononanoate <=> 8-Amino-7-(carboxyamino)nonanoate. 7,8-Diaminononanoate + CO2 <=> 8-Amino-7-(carboxyamino)nonanoate (R12933, EC 6.3.3.3). Catalysed by dethiobiotin synthetase: bioD.
3-Hydroxypimeloyl-CoA <=> 3-Oxopimeloyl-CoA. 3-Hydroxypimeloyl-CoA + NAD+ <=> 3-Oxopimeloyl-CoA + NADH + H+ (R05305, EC 1.1.1.35). Catalysed by 3-hydroxyacyl-CoA dehydrogenase / enoyl-CoA hydratase / 3-hydroxybutyryl-CoA epimerase: J3U87_32470; 3-hydroxyacyl-CoA dehydrogenase: J3U87_01260.
3-Oxopimeloyl-CoA <=> Glutaryl-CoA. 3-Oxopimeloyl-CoA + CoA <=> Glutaryl-CoA + Acetyl-CoA (R05586, EC 2.3.1.16). Catalysed by acetyl-CoA acyltransferase: J3U87_01255.
Biotin <=> Biotinyl-5'-AMP. ATP + Biotin <=> Diphosphate + Biotinyl-5'-AMP (R01074, EC 6.3.4.15). Catalysed by BirA family transcriptional regulator, biotin operon repressor / biotin---[acetyl-CoA-carboxylase] ligase: J3U87_32335.
Biotinyl-5'-AMP <=> Holo-[carboxylase]. Biotinyl-5'-AMP + Apo-[carboxylase] <=> AMP + Holo-[carboxylase] (R05145, EC 6.3.4.15). Catalysed by BirA family transcriptional regulator, biotin operon repressor / biotin---[acetyl-CoA-carboxylase] ligase: J3U87_32335.
HCO3- <=> CO2. HCO3- + H+ <=> CO2 + H2O (R10092, EC 4.2.1.1). Catalysed by carbonic anhydrase: J3U87_24970; carbonic anhydrase: J3U87_27935.
Starch <=> Dextrin. Starch <=> Dextrin + Maltose (R02112, EC 3.2.1.1). Catalysed by alpha-amylase: J3U87_06580, J3U87_32790.
Maltodextrin <=> Maltose. Maltodextrin + H2O <=> Maltose (R11262, EC 3.2.1.1). Catalysed by alpha-amylase: J3U87_06580, J3U87_32790.
Maltose <=> D-Glucose. Amylose + n D-Glucose <=> n Maltose (R05196, EC 2.4.1.25). Catalysed by 4-alpha-glucanotransferase: malQ.
S-Adenosyl-L-homocysteine <=> S-Inosyl-L-homocysteine. S-Adenosyl-L-homocysteine + H2O <=> S-Inosyl-L-homocysteine + Ammonia (R00193, EC 3.5.4.28). Catalysed by 5-methylthioadenosine/S-adenosylhomocysteine deaminase: J3U87_15045.
Tetrahydrobiopterin <=> 4a-Hydroxytetrahydrobiopterin. L-Phenylalanine + Tetrahydrobiopterin + Oxygen <=> L-Tyrosine + 4a-Hydroxytetrahydrobiopterin (R07211, EC 1.14.16.1). Catalysed by phenylalanine-4-hydroxylase: J3U87_09450.
4a-Hydroxytetrahydrobiopterin <=> Dihydrobiopterin. 4a-Hydroxytetrahydrobiopterin <=> Dihydrobiopterin + H2O (R04734, EC 4.2.1.96). Catalysed by 4a-hydroxytetrahydrobiopterin dehydratase: J3U87_17670.
Naringenin <=> Naringenin 7-O-beta-D-glucoside. Naringenin 7-O-beta-D-glucoside + H2O <=> Naringenin + beta-D-Glucose (R13081, EC 3.2.1.21). Catalysed by beta-glucosidase: bglX.
Tyramine <=> 4-Hydroxyphenylacetaldehyde. Tyramine + H2O + Oxygen <=> 4-Hydroxyphenylacetaldehyde + Ammonia + Hydrogen peroxide (R02382, EC 1.4.3.4). Catalysed by monoamine oxidase: J3U87_34050.
L-2,4-Diaminobutanoate <=> 1,3-Diaminopropane. L-2,4-Diaminobutanoate <=> 1,3-Diaminopropane + CO2 (R07650, EC 4.1.1.86). Catalysed by L-2,4-diaminobutyrate decarboxylase: J3U87_02085.
(S)-4-Hydroxymandelonitrile <=> Dhurrin. Dhurrin + H2O <=> (S)-4-Hydroxymandelonitrile + beta-D-Glucose (R10035, EC 3.2.1.21). Catalysed by beta-glucosidase: bglX.
Sphinganine <=> Dihydroceramide. Dihydroceramide + H2O <=> Fatty acid + Sphinganine (R06518, EC 3.5.1.23). Catalysed by neutral ceramidase: J3U87_03805.
Phytosphingosine <=> Phytoceramide. Phytoceramide + H2O <=> Fatty acid + Phytosphingosine (R06528, EC 3.5.1.23). Catalysed by neutral ceramidase: J3U87_03805.
Reduced FMN <=> Prenylated FMNH2. Dimethylallyl phosphate + Reduced FMN <=> Prenylated FMNH2 + Orthophosphate (R11225, EC 2.5.1.129). Catalysed by flavin prenyltransferase: J3U87_04310.
S-(Hydroxymethyl)glutathione <=> S-Formylglutathione. S-(Hydroxymethyl)glutathione + NAD+ <=> S-Formylglutathione + NADH + H+ (R06983, EC 1.1.1.284). Catalysed by S-(hydroxymethyl)glutathione dehydrogenase / alcohol dehydrogenase: J3U87_09995.
S-Formylglutathione <=> Formate. S-Formylglutathione + H2O <=> Formate + Glutathione (R00527, EC 3.1.2.12). Catalysed by S-formylglutathione hydrolase: fghA (J3U87_10050).
Methylamine <=> N-Methyl-L-glutamate. Methylamine + L-Glutamate <=> Ammonia + N-Methyl-L-glutamate (R01586, EC 2.1.1.21). Catalysed by methylamine---glutamate N-methyltransferase subunit C: J3U87_09600.
Molybdoenzyme molybdenum cofactor <=> Guanylyl molybdenum cofactor. Molybdoenzyme molybdenum cofactor + GTP <=> Guanylyl molybdenum cofactor + Diphosphate (R11581, EC 2.7.7.77). Catalysed by molybdenum cofactor guanylyltransferase: J3U87_16570.
Molybdoenzyme molybdenum cofactor <=> Cytidylyl molybdenum cofactor. Molybdoenzyme molybdenum cofactor + CTP <=> Cytidylyl molybdenum cofactor + Diphosphate (R11582, EC 2.7.7.76). Catalysed by molybdenum cofactor cytidylyltransferase: J3U87_10450.
Dopamine <=> 3,4-Dihydroxyphenylacetaldehyde. Dopamine + H2O + Oxygen <=> 3,4-Dihydroxyphenylacetaldehyde + Ammonia + Hydrogen peroxide (R04300, EC 1.4.3.4). Catalysed by monoamine oxidase: J3U87_34050.
3-Methoxytyramine <=> 3-Methoxy-4-hydroxyphenylacetaldehyde. 3-Methoxytyramine + H2O + Oxygen <=> 3-Methoxy-4-hydroxyphenylacetaldehyde + Hydrogen peroxide + Ammonia (R04890, EC 1.4.3.4). Catalysed by monoamine oxidase: J3U87_34050.
5-Oxoproline <=> L-Glutamate. ATP + 5-Oxoproline + 2 H2O <=> ADP + Orthophosphate + L-Glutamate (R00251, EC 3.5.2.9). Catalysed by 5-oxoprolinase (ATP-hydrolysing): J3U87_16330.
Propanoate <=> Propanoyl-CoA. ATP + Propanoate + CoA <=> AMP + Diphosphate + Propanoyl-CoA (R00925, EC 6.2.1.1). Catalysed by acetyl-CoA synthetase: J3U87_07845, acsA, acs.
D-Tagatose 6-phosphate <=> D-Tagatose 1,6-bisphosphate. D-Tagatose 6-phosphate + ATP <=> D-Tagatose 1,6-bisphosphate + ADP (R03236, EC 2.7.1.11). Catalysed by 6-phosphofructokinase 1: J3U87_05720.
D-Tagatose 6-phosphate <=> D-Tagatose 1,6-bisphosphate. CTP + D-Tagatose 6-phosphate <=> CDP + D-Tagatose 1,6-bisphosphate (R03237, EC 2.7.1.11). Catalysed by 6-phosphofructokinase 1: J3U87_05720.
D-Tagatose 6-phosphate <=> D-Tagatose 1,6-bisphosphate. UTP + D-Tagatose 6-phosphate <=> UDP + D-Tagatose 1,6-bisphosphate (R03238, EC 2.7.1.11). Catalysed by 6-phosphofructokinase 1: J3U87_05720.
D-Tagatose 6-phosphate <=> D-Tagatose 1,6-bisphosphate. ITP + D-Tagatose 6-phosphate <=> IDP + D-Tagatose 1,6-bisphosphate (R03239, EC 2.7.1.11). Catalysed by 6-phosphofructokinase 1: J3U87_05720.
myo-Inositol 4-phosphate <=> myo-Inositol. myo-Inositol 4-phosphate + H2O <=> myo-Inositol + Orthophosphate (R01186, EC 3.1.3.25). Catalysed by myo-inositol-1(or 4)-monophosphatase: J3U87_17960.
5-Hydroxy-N-formylkynurenine <=> 5-Hydroxykynurenine. 5-Hydroxy-N-formylkynurenine + H2O <=> 5-Hydroxykynurenine + Formate (R04911, EC 3.5.1.9). Catalysed by arylformamidase: J3U87_20010.
L-Noradrenaline <=> 3,4-Dihydroxymandelaldehyde. L-Noradrenaline + H2O + Oxygen <=> 3,4-Dihydroxymandelaldehyde + Ammonia + Hydrogen peroxide (R02532, EC 1.4.3.4). Catalysed by monoamine oxidase: J3U87_34050.
3,4-Dihydroxymandelaldehyde <=> L-Adrenaline. L-Adrenaline + H2O + Oxygen <=> 3,4-Dihydroxymandelaldehyde + Methylamine + Hydrogen peroxide (R02919, EC 1.4.3.4). Catalysed by monoamine oxidase: J3U87_34050.
L-Metanephrine <=> 3-Methoxy-4-hydroxyphenylglycolaldehyde. L-Metanephrine + H2O + Oxygen <=> 3-Methoxy-4-hydroxyphenylglycolaldehyde + Hydrogen peroxide + Methylamine (R04894, EC 1.4.3.4). Catalysed by monoamine oxidase: J3U87_34050.
3,4-Dihydroxymandelaldehyde <=> 3,4-Dihydroxyphenylethyleneglycol. 3,4-Dihydroxyphenylethyleneglycol + NAD+ <=> 3,4-Dihydroxymandelaldehyde + NADH + H+ (R04880, EC 1.1.1.1). Catalysed by S-(hydroxymethyl)glutathione dehydrogenase / alcohol dehydrogenase: J3U87_09995.
L-Normetanephrine <=> 3-Methoxy-4-hydroxyphenylglycolaldehyde. L-Normetanephrine + H2O + Oxygen <=> 3-Methoxy-4-hydroxyphenylglycolaldehyde + Ammonia + Hydrogen peroxide (R04893, EC 1.4.3.4). Catalysed by monoamine oxidase: J3U87_34050.
L-Glutamate 5-semialdehyde <=> L-Glutamate. L-Glutamate 5-semialdehyde + NAD+ + H2O <=> L-Glutamate + NADH + H+ (R00245, EC 1.2.1.88). Catalysed by 1-pyrroline-5-carboxylate dehydrogenase: pruA.
3'-Phosphoadenylyl sulfate <=> Adenylyl sulfate. 3'-Phosphoadenylyl sulfate + H2O <=> Adenylyl sulfate + Orthophosphate (R00508, EC 3.1.3.7). Catalysed by 3'(2'), 5'-bisphosphate nucleotidase: cysQ (J3U87_13820).
Arabinan <=> L-Arabinose. Arabinan + H2O <=> Arabinan + L-Arabinose (R01762, EC 3.2.1.55). Catalysed by alpha-L-arabinofuranosidase: J3U87_31425.
Lactose <=> alpha-D-Glucose + D-Galactose. Lactose + H2O <=> alpha-D-Glucose + D-Galactose (R01678, EC 3.2.1.23). Catalysed by beta-galactosidase: J3U87_18500.
sn-Glycerol 3-phosphate <=> Glycerone phosphate. sn-Glycerol 3-phosphate + NAD+ <=> Glycerone phosphate + NADH + H+ (R00842, EC 1.1.1.94). Catalysed by glycerol-3-phosphate dehydrogenase (NAD(P)+): J3U87_19750.
sn-Glycerol 3-phosphate <=> Glycerone phosphate. sn-Glycerol 3-phosphate + NADP+ <=> Glycerone phosphate + NADPH + H+ (R00844, EC 1.1.1.94). Catalysed by glycerol-3-phosphate dehydrogenase (NAD(P)+): J3U87_19750.
sn-Glycerol 3-phosphate <=> Glycerol. ATP + Glycerol <=> ADP + sn-Glycerol 3-phosphate (R00847, EC 2.7.1.30). Catalysed by glycerol kinase: glpK (J3U87_14515).
sn-Glycerol 3-phosphate <=> Glycerone phosphate. sn-Glycerol 3-phosphate + FAD <=> Glycerone phosphate + FADH2 (R00848, EC 1.1.5.3). Catalysed by glycerol-3-phosphate dehydrogenase: J3U87_27090.
sn-Glycerol 3-phosphate <=> 1-Acyl-sn-glycerol 3-phosphate. Acyl phosphate + sn-Glycerol 3-phosphate <=> 1-Acyl-sn-glycerol 3-phosphate + Orthophosphate (R12241, EC 2.3.1.275). Catalysed by acyl phosphate:glycerol-3-phosphate acyltransferase: plsY (J3U87_08225).
Acylglycerone phosphate <=> O-Alkylglycerone phosphate. Acylglycerone phosphate + Long-chain alcohol <=> O-Alkylglycerone phosphate + Long-chain acid anion (R04311, EC 2.5.1.26). Catalysed by alkyldihydroxyacetonephosphate synthase: J3U87_27095.
Taurocholate <=> Cholic acid. Taurocholate + H2O <=> Cholic acid + Taurine (R02797, EC 3.5.1.24). Catalysed by choloylglycine hydrolase: J3U87_31995.
Glycocholate <=> Cholic acid. Glycocholate + H2O <=> Cholic acid + Glycine (R05835, EC 3.5.1.24). Catalysed by choloylglycine hydrolase: J3U87_31995.
